Escherichia coli K12 SEED model (ModelSEED/ProjectNotebooks), a genome-scale metabolic model of Escherichia coli K-12: subsystems with one or two reactions

Ribitol, Xylitol, Arabitol, Mannitol and Sorbitol utilization
- ATP + D-Lyxulose <-> ADP + D-Xylulose5-phosphate in the cytosol. ATP:D-xylulose 5-phosphotransferase (EC 2.7.1.17), encoded by peg.3498.

CMP-N-acetylneuraminate Biosynthesis
- H2O + UDP-N-acetylglucosamine <-> UDP + N-Acetyl-D-mannosamine in the cytosol. UDP-N-acetyl-D-glucosamine 2-epimerase (EC 5.1.3.14), encoded by peg.3715.
- ATP + N-Acetyl-D-mannosamine <-> ADP + N-Acetylmannosamine 6-phosphate in the cytosol. ATP:N-acyl-D-mannosamine 6-phosphotransferase (EC 2.7.1.60), encoded by peg.3166.

Dihydroxyacetone kinases
- Phosphoenolpyruvate + Glycerone <-> Pyruvate + Glycerone-phosphate in the cytosol. Phosphoenolpyruvate:glycerone phosphotransferase (EC 2.7.1.121), encoded by peg.1184 and peg.1185 and peg.1186.

Colanic acid biosynthesis
- GDP-mannose -> H2O + GDP-4-dehydro-D-rhamnose in the cytosol. GDPmannose 4,6-hydro-lyase (EC 4.2.1.47), encoded by peg.2029.
- NADP + GDP-L-fucose <-> NADPH + H+ + GDP-4-dehydro-D-rhamnose in the cytosol. GDP-L-fucose:NADP+ 4-oxidoreductase (3,5-epimerizing) (EC 1.1.1.271), encoded by peg.2028.

Methicillin resistance in Staphylococci
- ATP + meso-2,6-Diaminopimelate + UDP-N-acetylmuramoyl-L-alanyl-D-glutamate -> ADP + Phosphate + H+ + UDP-N-acetylmuramoyl-L-alanyl-D-gamma-glutamyl-meso-2-6-diaminopimelate in the cytosol. UDP-N-acetylmuramoyl-L-alanyl-D-glutamate:meso-2,6- (EC 6.3.2.13), encoded by peg.86.

Xylose utilization
- Xylose <-> D-Lyxulose in the cytosol. D-Xylose ketol-isomerase (EC 5.3.1.5), encoded by peg.3499.

Inositol catabolism
- H2O + Inositol 3-phosphate -> Phosphate + H+ + L-Inositol in the cytosol. 1D-myo-Inositol 3-phosphate phosphahydrolase (EC 3.1.3.25), encoded by peg.2503.
- H2O + Inositol 4-phosphate -> Phosphate + H+ + L-Inositol in the cytosol. myo-Inositol 4-phosphate phosphahydrolase (EC 3.1.3.25), encoded by peg.2503.

Glycolate, glyoxylate interconversions
- H2O + NAD + Glycolaldehyde <-> NADH + 2 H+ + Glycolate in the cytosol. glycolaldehyde:NAD+ oxidoreductase (EC 1.2.1.21), encoded by peg.1403.
- H2O + 2-Phosphoglycolate -> Phosphate + H+ + Glycolate in the cytosol. 2-Phosphoglycolate phosphohydrolase (EC 3.1.3.18), encoded by peg.3320.

Mannitol Utilization
- NAD + D-mannitol-1-phosphate <-> NADH + H+ + D-fructose-6-phosphate in the cytosol. D-Mannitol-1-phosphate:NAD+ 5-oxidoreductase (EC 1.1.1.17), encoded by peg.3535.

Siderophore enterobactin biosynthesis and ferric enterbactin transport
- Chorismate <-> Isochorismate in the cytosol. Chorismate hydroxymutase (EC 5.4.4.2), encoded by (peg.2239) or (peg.593).
- NAD + 2,3-Dihydro-2,3-dihydroxybenzoate_C7H7O4 <-> NADH + H+ + 2,3-Dihydroxybenzoate in the cytosol. 2,3-dihydro-2,3-dihydroxybenzoate:NAD+ oxidoreductase (EC 1.3.1.28), encoded by peg.596.

Lysine degradation
- L-Lysine + H+ -> CO2 + Cadaverine in the cytosol. L-Lysine carboxy-lyase (EC 4.1.1.18), encoded by (peg.186) or (peg.4043).

Valine degradation
- H2O + Methacrylyl-CoA <-> (S)-3-Hydroxyisobutyryl-CoA in the cytosol. (S)-3-Hydroxyisobutyryl-CoA hydro-lyase (EC 4.2.1.17), encoded by (peg.2314) or (peg.3772).
- NAD + 3-Hydroxyisobutyrate <-> NADH + H+ + 3-Oxo-2-methylpropanoate in the cytosol. 3-Hydroxy-2-methylpropanoate:NAD+ oxidoreductase (EC 1.1.1.31), encoded by (peg.2314) or (peg.3772).

Fructose utilization
- ATP + D-fructose-1-phosphate <-> ADP + D-fructose-1,6-bisphosphate in the cytosol. ATP:D-fructose-1-phosphate 6-phosphotransferase (EC 2.7.1.56), encoded by peg.2143.

L-Arabinose utilization
- L-Arabinose <-> L-Ribulose in the cytosol. L-Arabinose ketol-isomerase (EC 5.3.1.4), encoded by peg.63.
- ATP + L-Ribulose <-> ADP + L-ribulose-5-phosphate in the cytosol. ATP:L-ribulose 5-phosphotransferase (EC 2.7.1.16), encoded by peg.64.

Protein Acetylation and Deacetylation in Bacteria
- ATP + CoA + Acetate + H+ <-> PPi + AMP + Acetyl-CoA in the cytosol. Acetate:CoA ligase (AMP-forming) (EC 6.2.1.1), encoded by peg.3979.

Biphenyl Degradation
- H2O + Oxopent-4-enoate -> 4-Hydroxy-2-oxovalerate in the cytosol. 2-oxopent-4-enoate hydratase (EC 4.2.1.80), encoded by peg.347.
- Pyruvate + Acetaldehyde <-> 4-Hydroxy-2-oxovalerate in the cytosol. 4-hydroxy-2-oxopentanoate pyruvate-lyase (EC 4.1.3.39), encoded by peg.349.

Di-Inositol-Phosphate biosynthesis
- H2O + Inositol 1-phosphate -> Phosphate + H+ + L-Inositol in the cytosol. myo-Inositol 1-phosphate phosphahydrolase (EC 3.1.3.25), encoded by peg.2503.

Protection from Reactive Oxygen Species
- 2 O2- -> O2 + H2O2 in the cytosol. Superoxide:superoxide oxidoreductase (EC 1.15.1.1), encoded by (peg.1642) or (peg.3829).
- 2 H2O2 -> 2 H2O + O2 in the cytosol. hydrogen-peroxide:hydrogen-peroxide oxidoreductase (EC 1.11.1.6), encoded by (peg.1715) or (peg.3861).

Leucine Degradation and HMG-CoA Metabolism
- 2-Oxoglutarate + L-Leucine <-> L-Glutamate + 4MOP in the cytosol. L-Leucine:2-oxoglutarate aminotransferase (EC 2.6.1.6), encoded by peg.3700.

D-Sorbitol(D-Glucitol) and L-Sorbose Utilization
- NADPH + H+ + L-Sorbose 1P <-> NADP + Sorbitol 6-phosphate in the cytosol. rxn02313 (EC 1.1.1.-), encoded by peg.2883.

Sucrose utilization
- ATP + D-Fructose <-> ADP + D-fructose-6-phosphate in the cytosol. ATP:D-fructose 6-phosphotransferase (EC 2.7.1.1), encoded by peg.3803.

Aromatic amino acid degradation
- H2O + L-Tryptophan -> NH3 + Pyruvate + indol in the cytosol. L-Tryotophan indole-lyase (deaminating) (EC 4.1.99.1), encoded by peg.3645.

Chitin and N-acetylglucosamine utilization
- H2O + N-Acetyl-D-glucosamine 6-phosphate <-> Acetate + D-Glucosamine phosphate in the cytosol. N-Acetyl-D-glucosamine-6-phosphate amidohydrolase (EC 3.5.1.25), encoded by (peg.3080) or (peg.667).

Threonine anaerobic catabolism gene cluster
- CoA + 2-Oxobutyrate <-> Formate + Propionyl-CoA in the cytosol. Acetyl-CoA:formate C-acetyltransferase (EC 2.3.1.54), encoded by (peg.3060) or (peg.3871) or (peg.809) or (peg.888).
- ATP + H+ + Propionate <-> ADP + Propionyl phosphate in the cytosol. ATP:acetate phosphotransferase (EC 2.7.2.1), encoded by (peg.2270) or (peg.3061).

Hexitol degradation
- NAD + Sorbitol 6-phosphate <-> NADH + H+ + D-fructose-6-phosphate in the cytosol. D-sorbitol-6-phosphate:NAD 2-oxidoreductase (EC 1.1.1.140), encoded by peg.2660.
- ATP + D-fructose-6-phosphate <-> ADP + D-fructose-1,6-bisphosphate in the cytosol. ATP:D-fructose-6-phosphate 1-phosphotransferase (EC 2.7.1.11), encoded by (peg.1706) or (peg.3835).

Calvin-Benson cycle
- Sedoheptulose 1,7-bisphosphate <-> Glycerone-phosphate + D-Erythrose4-phosphate in the cytosol. Sedoheptulose 1,7-bisphosphate D-glyceraldehyde-3-phosphate-lyase (EC 4.1.2.13), encoded by (peg.2072) or (peg.2876).

Glyoxylate bypass
- 4-Hydroxy-2-oxoglutarate <-> Pyruvate + Glyoxalate in the cytosol. 4-Hydroxy-2-oxoglutarate glyoxylate-lyase (EC 4.1.3.16), encoded by peg.1834.
- H2O + Acetyl-CoA + Glyoxalate -> CoA + H+ + L-Malate in the cytosol. L-Malate glyoxylate-lyase (CoA-acetylating) (EC 2.3.3.9), encoded by (peg.2926) or (peg.3923).

Pyruvate:ferredoxin oxidoreductase
- CO2 + Acetyl-CoA + H+ + Reducedferredoxin <-> CoA + Pyruvate + Oxidizedferredoxin in the cytosol. rxn05938 (EC 1.2.7.1), encoded by peg.1368.

Respiratory dehydrogenases 1
- 2 Cytochrome c3+ + L-Lactate <-> Pyruvate + 2 H+ + 2 Cytochrome c2+ in the cytosol. (S)-Lactate:ferricytochrome-c 2-oxidoreductase (EC 1.1.2.3), encoded by peg.3541.
- 2 Cytochrome c3+ + D-Lactate <-> Pyruvate + 2 H+ + 2 Cytochrome c2+ in the cytosol. (R)-Lactate:ferricytochrome-c 2-oxidoreductase (EC 1.1.2.4), encoded by peg.2107.

Lipid A-Ara4N pathway ( Polymyxin resistance )
- H2O + 2 NAD + UDP-glucose <-> 2 NADH + 3 H+ + UDPglucuronate in the cytosol. UDPglucose:NAD+ oxidoreductase (EC 1.1.1.22), encoded by peg.2003.

Glu-tRNA(Gln) transamidation
- ATP + L-Glutamate + H+ + tRNA-Glu -> PPi + AMP + L-Glutamyl-tRNA-Glu in the cytosol. L-Glutamate:tRNA(Glu) ligase (AMP-forming) (EC 6.1.1.17), encoded by peg.2371.

Choline and Betaine Uptake and Betaine Biosynthesis
- H2O + NADP + Betaine aldehyde <-> NADPH + 2 H+ + BET in the cytosol. p-Cumic alcohol:NADP+ oxidoreductase (EC 1.2.1.8), encoded by peg.309.
- H2O + NAD + Betaine aldehyde <-> NADH + 2 H+ + BET in the cytosol. p-cumic alcohol:NAD+ oxidoreductase (EC 1.2.1.8), encoded by peg.309.

Chorismate Synthesis
- Chorismate -> Prephenate in the cytosol. Chorismate pyruvatemutase (EC 5.4.99.5), encoded by peg.2566 and peg.2567.

Pyruvate Alanine Serine Interconversions
- D-Serine -> NH3 + Pyruvate in the cytosol. D-serine ammonia-lyase (EC 4.3.1.18), encoded by peg.2339.
- L-Serine -> NH3 + Pyruvate in the cytosol. L-serine ammonia-lyase (EC 4.3.1.17), encoded by peg.2753.

tRNA modification Archaea Henri
- H2O + GTP -> Formate + H+ + 7,8-Dihydroneopterin 3'-triphosphate in the cytosol. GTP 7,8-8,9-dihydrolase (EC 3.5.4.16), encoded by peg.2128.

Propionyl-CoA to Succinyl-CoA Module
- (R)-2-Methyl-3-oxopropanoyl-CoA_C25H36N7O19P3S <-> Succinyl-CoA in the cytosol. (R)-2-Methyl-3-oxopropanoyl-CoA CoA-carbonylmutase (EC 5.4.99.2), encoded by peg.2868.

Teichoic and lipoteichoic acids biosynthesis
- H2O + Bactoprenyl diphosphate -> Phosphate + H+ + Undecaprenylphosphate in the cytosol. Undecaprenyl-diphosphate phosphohydrolase (EC 3.6.1.27), encoded by peg.3005.

D-ribose utilization
- ATP + D-Ribose <-> ADP + ribose-5-phosphate in the cytosol. ATP:D-ribose 5-phosphotransferase (EC 2.7.1.15), encoded by peg.3690.
- ribose-5-phosphate <-> D-Ribulose5-phosphate in the cytosol. D-Ribose-5-phosphate ketol-isomerase (EC 5.3.1.6), encoded by (peg.2865) or (peg.4002).

Fermentations: Lactate
- NAD + D-Lactate <-> NADH + Pyruvate + H+ in the cytosol. (R)-Lactate:NAD+ oxidoreductase (EC 1.1.1.28), encoded by peg.1370.

One-carbon metabolism by tetrahydropterines
- H2O + 10-Formyltetrahydrofolate -> Formate + H+ + Tetrahydrofolate in the cytosol. 10-Formyltetrahydrofolate amidohydrolase (EC 3.5.1.10), encoded by peg.1219.
- ATP + 5-Formyltetrahydrofolate -> ADP + Phosphate + 5-10-Methenyltetrahydrofolate in the cytosol. 5-Formyltetrahydrofolate cyclo-ligase (ADP-forming) (EC 6.3.3.2), encoded by peg.2863.

N-linked Glycosylation in Bacteria
- UDP-glucose <-> UDP-galactose in the cytosol. UDPglucose 4-epimerase (EC 5.1.3.2), encoded by peg.745.

Entner-Doudoroff Pathway
- H2O + Glucose-1-phosphate -> Phosphate + D-Glucose + H+ in the cytosol. D-Glucose-1-phosphate phosphohydrolase (EC 3.1.3.10), encoded by peg.989.

Fructooligosaccharides(FOS) and Raffinose Utilization
- H2O + Melibiose <-> D-Glucose + Galactose in the cytosol. alpha-D-Glucoside glucohydrolase (EC 3.2.1.20), encoded by peg.4031.

Phenylalanine synthesis
- H+ + Prephenate -> H2O + CO2 + Phenylpyruvate in the cytosol. Prephenate hydro-lyase (decarboxylating) (EC 4.2.1.51), encoded by peg.2566.

Glycerolipid and Glycerophospholipid Metabolism in Bacteria
- ATP + Glycerate <-> ADP + 3-Phosphoglycerate in the cytosol. ATP:(R)-glycerate 3-phosphotransferase (EC 2.7.1.31), encoded by (peg.3069) or (peg.510).
- NAD + Glycerol <-> NADH + H+ + D-Glyceraldehyde in the cytosol. Glycerol:NAD+ oxidoreductase (EC 1.1.1.1), encoded by (peg.1228) or (peg.1465) or (peg.3195) or (peg.322) or (peg.3523) or (peg.4179).

Glutathione synthesis
- ATP + L-Glutamate + L-Cysteine -> ADP + Phosphate + H+ + gamma-Glutamylcysteine in the cytosol. L-Glutamate:L-cysteine gamma-ligase (ADP-forming) (EC 6.3.2.2), encoded by peg.2647.
- ATP + Glycine + gamma-Glutamylcysteine -> ADP + Phosphate + GSH + H+ in the cytosol. gamma-L-Glutamyl-L-cysteine:glycine ligase (ADP-forming) (EC 6.3.2.3), encoded by peg.2898.

Trehalose Uptake and Utilization
- H2O + TRHL <-> 2 D-Glucose in the cytosol. alpha,alpha-Trehalose glucohydrolase (EC 3.2.1.28), encoded by peg.1183.
- H2O + Trehalose 6-phosphate <-> D-Glucose + D-glucose-6-phosphate in the cytosol. alpha,alpha-Trehalose-6-phosphate phosphoglucohydrolase (EC 3.2.1.93), encoded by peg.4149.

Serine-glyoxylate cycle
- H2O + 5-10-Methenyltetrahydrofolate <-> H+ + 10-Formyltetrahydrofolate in the cytosol. 5,10-Methenyltetrahydrofolate 5-hydrolase(decyclizing) (EC 3.5.4.9), encoded by peg.526.

Propanediol utilization
- Phosphate + H+ + Propionyl-CoA <-> CoA + Propionyl phosphate in the cytosol. acetyl-CoA:phosphate acetyltransferase (EC 2.3.1.8), encoded by peg.2271.

Formate dehydrogenase
- NAD + Formate -> NADH + CO2 in the cytosol. Formate:NAD+ oxidoreductase (EC 1.2.1.2), encoded by (peg.1460 and peg.1462 and peg.1463) or (peg.1488) or (peg.3812 and peg.3813 and peg.3814 and peg.3816).

Ethanolamine utilization
- Aminoethanol -> NH3 + Acetaldehyde in the cytosol. Ethanolamine ammonia-lyase (EC 4.3.1.7), encoded by peg.2408 and peg.2409.

tRNA processing
- Uracil + ribose-5-phosphate <-> H2O + Pseudouridine 5'-phosphate in the cytosol. Uracil hydro-lyase (adding D-ribose 5-phosphate) (EC 4.2.1.70), encoded by (peg.1071 and peg.1256 and peg.2561 and peg.59) or (peg.2292 and peg.3111).

Succinate dehydrogenase
- FAD + Succinate <-> Fumarate + FADH2 in the cytosol. Succinate:(acceptor) oxidoreductase (EC 1.3.99.1), encoded by (peg.4064 and peg.4065 and peg.4066 and peg.4067) or (peg.713 and peg.714 and peg.715 and peg.716).

Glyoxylate Synthesis
- Isocitrate <-> Succinate + Glyoxalate in the cytosol. Isocitrate glyoxylate-lyase (EC 4.1.3.1), encoded by peg.3924.